# De Novo Triacylglycerol Biosynthesis TG(10:0/13:0/16:0) (SMP0108463, PW109505)

Organism: Bos taurus
Category: Metabolic

## Description
A triglyceride (TG, triacylglycerol, TAG, or triacylglyceride) is an ester derived from glycerol and three fatty acids. Triglycerides are the main constituents of body fat in humans and other animals, as well as vegetable fat. They are also present in the blood to enable the bidirectional transference of adipose fat and blood glucose from the liver, and are a major component of human skin oils (Wikipedia). De novo biosynthesis of triglycerides is also known as the phosphatidic acid pathway, and it is mainly associated with the liver and adipose tissue. All membrane-localized enzymes are coloured dark green in the image. First, dihydroxyacetone phosphate (or glycerone phosphate) from glycolysis is used by the cytosolic enzyme glycerol-3-phosphate dehydrogenase [NAD(+)] to synthesize sn-glycerol 3-phosphate. Second, the mitochondrial outer membrane enzyme glycerol-3-phosphate acyltransferase esterifies an acyl-group to the sn-1 position of sn-glycerol 3-phosphate to form 1-acyl-sn-glycerol 3-phosphate (lysophosphatidic acid or LPA). The next three steps are localized to the endoplasmic reticulum membrane. The enzyme 1-acyl-sn-glycerol-3-phosphate acyltransferase converts LPA into phosphatidic acid (1,2-diacyl-sn-glycerol 3-phosphate) by esterifying an acyl-group to the sn-2 position of the glycerol backbone. Next, magnesium-dependent phosphatidate phosphatase catalyzes the conversion of phosphatidic acid into diacylglycerol. Last, the enzyme diacylglycerol O-acyltransferase synthesizes triacylglycerol from diacylglycerol and a fatty acyl-CoA.

## Reactions
1. NADH + Dihydroxyacetone phosphate + Hydrogen Ion => NAD + Glycerol 3-phosphate; enzyme: Glycerol-3-phosphate dehydrogenase [NAD(+)], cytoplasmic (GPD1)
2. Decanoyl-CoA + Glycerol 3-phosphate => Coenzyme A + LPA(10:0/0:0); enzyme: Dihydroxyacetone phosphate acyltransferase (GNPAT)
3. Transport: LPA(10:0/0:0) [Mitochondrial Outer Membrane] => LPA(10:0/0:0) [Endoplasmic Reticulum Membrane]
4. Tridecanoyl-CoA + LPA(10:0/0:0) => Coenzyme A + PA(10:0/13:0); enzyme: 1-acyl-sn-glycerol-3-phosphate acyltransferase alpha (AGPAT1)
5. Water + PA(10:0/13:0) => DG(10:0/13:0/0:0) + Phosphate; enzyme: Lipin 1 (LPIN1)
6. DG(10:0/13:0/0:0) + Palmityl-CoA => Coenzyme A + TG(10:0/13:0/16:0); enzyme: Diacylglycerol O-acyltransferase 1 (DGAT1)

## Linked pathways
Glycolysis via Dihydroxyacetone phosphate

## Proteins
Glycerol-3-phosphate dehydrogenase [NAD(+)], cytoplasmic (GPD1, Q5EA88); Dihydroxyacetone phosphate acyltransferase (GNPAT, A4IF87); Lipin 1 (LPIN1, E1BPE8); Diacylglycerol O-acyltransferase 1 (DGAT1, Q8MK44); 1-acyl-sn-glycerol-3-phosphate acyltransferase alpha (AGPAT1, Q95JH2)

## Metabolites
Coenzyme A; DG(10:0/13:0/0:0); Decanoyl-CoA; Dihydroxyacetone phosphate; Glycerol 3-phosphate; Hydrogen Ion; LPA(10:0/0:0); NAD; NADH; PA(10:0/13:0); Palmityl-CoA; Phosphate; TG(10:0/13:0/16:0); Tridecanoyl-CoA; Water